Pathway: Metabolic pathways - Nakamurella antarctica (part 6 of 6)
KEGG pathway nak01100
Organism: Nakamurella antarctica (Prokaryotes > Bacteria > Actinomycetota > Nakamurella)
Projected from a reference pathway through KEGG orthologs, so not all of it need apply to this organism.
Only part of this genome's gene assignments is listed here.

Further reactions:
alpha-Maltose 1-phosphate <=> Amylose. alpha-Maltose 1-phosphate + Amylose(n) <=> Orthophosphate + Amylose(n+2) (R09994, EC 2.4.99.16). Catalysed by starch synthase (maltosyl-transferring): EH165_06495.
Starch <=> Dextrin. Starch <=> Dextrin + Maltose (R02112, EC 3.2.1.1). Catalysed by maltose alpha-D-glucosyltransferase / alpha-amylase: treS (EH165_06490).
Maltodextrin <=> Maltose. Maltodextrin + H2O <=> Maltose (R11262, EC 3.2.1.1). Catalysed by maltose alpha-D-glucosyltransferase / alpha-amylase: treS.
Maltose <=> D-Glucose. Maltose + H2O <=> 2 D-Glucose (R00028, EC 3.2.1.20). Catalysed by alpha-glucosidase: EH165_00485, EH165_05895, EH165_09325.
Maltose <=> alpha,alpha-Trehalose (R01557, EC 5.4.99.16). Catalysed by maltose alpha-D-glucosyltransferase / alpha-amylase: treS.
Maltose <=> alpha-Maltose 1-phosphate. ATP + Maltose <=> ADP + alpha-Maltose 1-phosphate (R09945, EC 2.7.1.175). Catalysed by maltokinase: EH165_06485.
S-Adenosyl-L-homocysteine <=> S-Inosyl-L-homocysteine. S-Adenosyl-L-homocysteine + H2O <=> S-Inosyl-L-homocysteine + Ammonia (R00193, EC 3.5.4.28). Catalysed by 5-methylthioadenosine/S-adenosylhomocysteine deaminase: EH165_08945, EH165_09470.
4a-Hydroxytetrahydrobiopterin <=> Dihydrobiopterin. 4a-Hydroxytetrahydrobiopterin <=> Dihydrobiopterin + H2O (R04734, EC 4.2.1.96). Catalysed by 4a-hydroxytetrahydrobiopterin dehydratase: EH165_01295.
Tetrahydrobiopterin <=> 7,8-Dihydrobiopterin. Tetrahydrobiopterin + NADP+ <=> 7,8-Dihydrobiopterin + NADPH + H+ (R11765, EC 1.5.1.3). Catalysed by dihydrofolate reductase: EH165_07105.
Naringenin <=> Naringenin 7-O-beta-D-glucoside. Naringenin 7-O-beta-D-glucoside + H2O <=> Naringenin + beta-D-Glucose (R13081, EC 3.2.1.21). Catalysed by beta-glucosidase: EH165_11470, EH165_13645.
(S)-4-Hydroxymandelonitrile <=> Dhurrin. Dhurrin + H2O <=> (S)-4-Hydroxymandelonitrile + beta-D-Glucose (R10035, EC 3.2.1.21). Catalysed by beta-glucosidase: EH165_11470, EH165_13645.
L-Ribulose 5-phosphate <=> L-Ribulose. ATP + L-Ribulose <=> ADP + L-Ribulose 5-phosphate (R02439, EC 2.7.1.16). Catalysed by L-ribulokinase: araB.
D-Galactaro-1,4-lactone <=> 5-Dehydro-4-deoxy-D-glucarate (R10847, EC 5.5.1.27). Catalysed by D-galactarolactone cycloisomerase: EH165_12545.
Propanoate <=> Propanoyl-CoA. ATP + Propanoate + CoA <=> AMP + Diphosphate + Propanoyl-CoA (R00925, EC 6.2.1.1). Catalysed by acetyl-CoA synthetase: EH165_02100.
Propanoate <=> Propanoyl phosphate. ATP + Propanoate <=> ADP + Propanoyl phosphate (R01353, EC 2.7.2.1). Catalysed by acetate kinase: EH165_01895.
myo-Inositol 4-phosphate <=> myo-Inositol. myo-Inositol 4-phosphate + H2O <=> myo-Inositol + Orthophosphate (R01186, EC 3.1.3.25). Catalysed by myo-inositol-1(or 4)-monophosphatase: EH165_07425, EH165_13655.
Agmatine <=> N-Carbamoylputrescine. Agmatine + H2O <=> N-Carbamoylputrescine + Ammonia (R01416, EC 3.5.3.12). Catalysed by agmatine deiminase: EH165_11710.
N-Carbamoylputrescine <=> Putrescine. N-Carbamoylputrescine + H2O <=> Putrescine + CO2 + Ammonia (R01152, EC 3.5.1.53). Catalysed by N-carbamoylputrescine amidase: EH165_11715.
4-Aminobutyraldehyde <=> 4-Aminobutanoate. 4-Aminobutyraldehyde + NADP+ + H2O <=> 4-Aminobutanoate + NADPH + H+ (R01986, EC 1.2.1.3). Catalysed by aldehyde dehydrogenase (NAD+): EH165_10955.
4-Aminobutyraldehyde <=> 4-Aminobutanoate. 4-Aminobutyraldehyde + NAD+ + H2O <=> 4-Aminobutanoate + NADH + H+ (R02549, EC 1.2.1.3). Catalysed by aldehyde dehydrogenase (NAD+): EH165_10955.
3,4-Dihydroxymandelaldehyde <=> 3,4-Dihydroxyphenylethyleneglycol. 3,4-Dihydroxyphenylethyleneglycol + NAD+ <=> 3,4-Dihydroxymandelaldehyde + NADH + H+ (R04880, EC 1.1.1.1). Catalysed by alcohol dehydrogenase, propanol-preferring: EH165_02510.
L-Glutamate 5-semialdehyde <=> L-Glutamate. L-Glutamate 5-semialdehyde + NAD+ + H2O <=> L-Glutamate + NADH + H+ (R00245, EC 1.2.1.88). Catalysed by 1-pyrroline-5-carboxylate dehydrogenase: pruA.
3'-Phosphoadenylyl sulfate <=> Adenylyl sulfate. 3'-Phosphoadenylyl sulfate + H2O <=> Adenylyl sulfate + Orthophosphate (R00508, EC 3.1.3.7). Catalysed by bifunctional oligoribonuclease and PAP phosphatase NrnA: EH165_07985.
Parapyruvate <=> Pyruvate. Parapyruvate <=> 2 Pyruvate (R00008, EC 4.1.3.17). Catalysed by 4-hydroxy-4-methyl-2-oxoglutarate aldolase: EH165_00365.
D-Galactose <=> D-Tagatose (R13545, EC 5.3.1.4). Catalysed by L-arabinose isomerase: EH165_10450.
Raffinose <=> Sucrose. Raffinose + H2O <=> D-Galactose + Sucrose (R01103, EC 3.2.1.22). Catalysed by alpha-galactosidase: EH165_00225.
Melibiose <=> D-Glucose. Melibiose + H2O <=> D-Galactose + D-Glucose (R01101, EC 3.2.1.22). Catalysed by alpha-galactosidase: EH165_00225.
D-Gal alpha 1->6D-Gal alpha 1->6D-Glucose <=> D-Galactose. D-Gal alpha 1->6D-Gal alpha 1->6D-Glucose + H2O <=> D-Galactose + Melibiose (R05549, EC 3.2.1.22). Catalysed by alpha-galactosidase: EH165_00225.
Raffinose <=> Stachyose. Stachyose + H2O <=> Raffinose + D-Galactose (R03634, EC 3.2.1.22). Catalysed by alpha-galactosidase: EH165_00225.
sn-Glycerol 3-phosphate <=> Glycerol. sn-Glycerol 3-phosphate + H2O <=> Glycerol + Orthophosphate (R00841, EC 3.1.3.21). Catalysed by glycerol-1-phosphatase: EH165_04835.
sn-Glycerol 3-phosphate <=> Glycerone phosphate. sn-Glycerol 3-phosphate + NAD+ <=> Glycerone phosphate + NADH + H+ (R00842, EC 1.1.1.94). Catalysed by glycerol-3-phosphate dehydrogenase (NAD(P)+): EH165_10285.
sn-Glycerol 3-phosphate <=> Glycerone phosphate. sn-Glycerol 3-phosphate + NADP+ <=> Glycerone phosphate + NADPH + H+ (R00844, EC 1.1.1.94). Catalysed by glycerol-3-phosphate dehydrogenase (NAD(P)+): EH165_10285.
sn-Glycerol 3-phosphate <=> Glycerol. ATP + Glycerol <=> ADP + sn-Glycerol 3-phosphate (R00847, EC 2.7.1.30). Catalysed by glycerol kinase: glpK (EH165_13055).
sn-Glycerol 3-phosphate <=> Glycerone phosphate. sn-Glycerol 3-phosphate + FAD <=> Glycerone phosphate + FADH2 (R00848, EC 1.1.5.3). Catalysed by glycerol-3-phosphate dehydrogenase: EH165_13065.
Lactosylceramide <=> Globotriaosylceramide. H2O + Globotriaosylceramide <=> D-Galactose + Lactosylceramide (R05961, EC 3.2.1.22). Catalysed by alpha-galactosidase: EH165_00225.
CDP-diacylglycerol <=> Phosphatidylglycerophosphate. CDP-diacylglycerol + sn-Glycerol 3-phosphate <=> CMP + Phosphatidylglycerophosphate (R01801, EC 2.7.8.5). Catalysed by CDP-diacylglycerol---glycerol-3-phosphate 3-phosphatidyltransferase: pgsA (EH165_07120).
CDP-diacylglycerol + Phosphatidylglycerol <=> Cardiolipin. Phosphatidylglycerol + CDP-diacylglycerol <=> Cardiolipin + CMP (R02030, EC 2.7.8.41). Catalysed by cardiolipin synthase (CMP-forming): EH165_05120.
D-Glucose 6-phosphate <=> D-Glucose. ATP + D-Glucose <=> ADP + D-Glucose 6-phosphate (R00299, EC 2.7.1.2). Catalysed by glucokinase: EH165_06155.
Glutathione <=> Cys-Gly. Glutathione + H2O <=> Cys-Gly + L-Glutamate (R00494, EC 3.4.19.13). Catalysed by gamma-glutamyltranspeptidase / glutathione hydrolase: EH165_00705, EH165_07935.
Cys-Gly <=> Glycine + L-Cysteine. Cys-Gly + H2O <=> L-Cysteine + Glycine (R00899, EC 3.4.11.1, 3.4.11.2). Catalysed by leucyl aminopeptidase: EH165_09110; aminopeptidase N: pepN (EH165_09280).
Glutathione <=> (5-L-Glutamyl)-L-amino acid. Glutathione + L-Amino acid <=> Cys-Gly + (5-L-Glutamyl)-L-amino acid (R01262, EC 2.3.2.2). Catalysed by gamma-glutamyltranspeptidase / glutathione hydrolase: EH165_00705, EH165_07935.
R-S-Glutathione <=> R-S-Cysteinylglycine. R-S-Glutathione + H2O <=> R-S-Cysteinylglycine + L-Glutamate (R03916, EC 2.3.2.2). Catalysed by gamma-glutamyltranspeptidase / glutathione hydrolase: EH165_00705, EH165_07935.
R-S-Cysteinylglycine <=> S-Substituted L-cysteine. R-S-Cysteinylglycine + H2O <=> S-Substituted L-cysteine + Glycine (R04951, EC 3.4.11.1, 3.4.11.2). Catalysed by leucyl aminopeptidase: EH165_09110; aminopeptidase N: pepN.
L-Fucose <=> L-Fucono-1,5-lactone. L-Fucose + NAD+ <=> L-Fucono-1,5-lactone + NADH + H+ (R08926, EC 1.1.1.122). Catalysed by D-threo-aldose 1-dehydrogenase: EH165_00345.
L-Fucono-1,5-lactone <=> L-Fuconate. L-Fucono-1,5-lactone + H2O <=> L-Fuconate (R10689, EC 3.1.1.120). Catalysed by L-fucono-1,5-lactonase: EH165_00380.
Nitroalkane <=> Nitrite. Ethylnitronate + Oxygen + Reduced FMN <=> Acetaldehyde + Nitrite + FMN + H2O (R00025, EC 1.13.12.16). Catalysed by nitronate monooxygenase: EH165_02920.
4-Carboxy-4-hydroxy-2-oxoadipate <=> Oxaloacetate. 4-Carboxy-4-hydroxy-2-oxoadipate <=> Oxaloacetate + Pyruvate (R00350, EC 4.1.3.17). Catalysed by 4-hydroxy-4-methyl-2-oxoglutarate aldolase: EH165_00365.
4-Hydroxy-2-oxoglutarate <=> Glyoxylate. 4-Hydroxy-2-oxoglutarate <=> Pyruvate + Glyoxylate (R00470, EC 4.1.3.42). Catalysed by 2-dehydro-3-deoxyphosphogluconate aldolase / (4S)-4-hydroxy-2-oxoglutarate aldolase: EH165_01600.
L-Asparagine <=> L-Aspartate. ATP + L-Aspartate + L-Glutamine + H2O <=> AMP + Diphosphate + L-Asparagine + L-Glutamate (R00578, EC 6.3.5.4). Catalysed by asparagine synthase (glutamine-hydrolysing): asnB (EH165_06045).
ITP <=> IMP. ITP + H2O <=> IMP + Diphosphate (R00720, EC 3.6.1.66). Catalysed by XTP/dITP diphosphohydrolase: rdgB.
ITP <=> IDP. ATP + IDP <=> ADP + ITP (R00722, EC 2.7.4.6). Catalysed by nucleoside-diphosphate kinase: EH165_10230.
Ethanol <=> Acetaldehyde. Ethanol + NADP+ <=> Acetaldehyde + NADPH + H+ (R00746, EC 1.1.1.2). Catalysed by alcohol dehydrogenase (NADP+): EH165_08790.
Ethanol <=> Acetaldehyde. Ethanol + NAD+ <=> Acetaldehyde + NADH + H+ (R00754, EC 1.1.1.1). Catalysed by alcohol dehydrogenase, propanol-preferring: EH165_02510.
Dolichyl phosphate D-mannose <=> GDP-mannose + Dolichyl phosphate. GDP-mannose + Dolichyl phosphate <=> GDP + Dolichyl phosphate D-mannose (R01009, EC 2.4.1.83). Catalysed by dolichol-phosphate mannosyltransferase: EH165_07005.
D-Ribose <=> D-Ribose 5-phosphate. ATP + D-Ribose <=> ADP + D-Ribose 5-phosphate (R01051, EC 2.7.1.15). Catalysed by ribokinase: EH165_03340.
ADP-ribose <=> D-Ribose 5-phosphate. ADP-ribose + H2O <=> AMP + D-Ribose 5-phosphate (R01054, EC 3.6.1.13, 3.6.1.-). Catalysed by ADP-ribose diphosphatase: EH165_05115.
O-Acetyl-L-homoserine <=> L-Homocysteine. O-Acetyl-L-homoserine + Hydrogen sulfide <=> L-Homocysteine + Acetate (R01287, EC 2.5.1.49). Catalysed by O-acetylhomoserine (thiol)-lyase: EH165_03510.
2-Dehydro-3-deoxy-D-xylonate <=> 2,5-Dioxopentanoate. 2-Dehydro-3-deoxy-D-xylonate <=> 2,5-Dioxopentanoate + H2O (R09186, EC 4.2.1.141). Catalysed by 2-dehydro-3-deoxy-D-arabinonate dehydratase: EH165_00860, EH165_12535.
D-Xylose <=> D-Xylulose (R01432, EC 5.3.1.5). Catalysed by xylose isomerase: EH165_14260.
Cob(I)alamin <=> Cobamide coenzyme. ATP + Cob(I)alamin <=> Triphosphate + Cobamide coenzyme (R01492, EC 2.5.1.17). Catalysed by cob(I)alamin adenosyltransferase: EH165_08350; cob(I)alamin adenosyltransferase: cobO.
Deoxycytidine <=> dCMP. dCMP + H2O <=> Deoxycytidine + Orthophosphate (R01664, EC 3.1.3.5). Catalysed by 5'-nucleotidase: EH165_13650.
Pyridoxal <=> Pyridoxamine. Pyridoxamine + H2O + Oxygen <=> Pyridoxal + Ammonia + Hydrogen peroxide (R01710, EC 1.4.3.5). Catalysed by pyridoxamine 5'-phosphate oxidase: pdxH.
Pyridoxal <=> Pyridoxine. Pyridoxine + Oxygen <=> Pyridoxal + Hydrogen peroxide (R01711, EC 1.4.3.5). Catalysed by pyridoxamine 5'-phosphate oxidase: pdxH.
(R)-S-Lactoylglutathione <=> (R)-Lactate. (R)-S-Lactoylglutathione + H2O <=> Glutathione + (R)-Lactate (R01736, EC 3.1.2.6). Catalysed by hydroxyacylglutathione hydrolase: EH165_05820, EH165_12620.
O-Acetyl-L-homoserine <=> L-Homoserine. Acetyl-CoA + L-Homoserine <=> CoA + O-Acetyl-L-homoserine (R01776, EC 2.3.1.31). Catalysed by homoserine O-acetyltransferase/O-succinyltransferase: EH165_03515.
O-Acetyl-L-homoserine <=> L-Homocysteine. O-Acetyl-L-homoserine + Thiosulfate + Thioredoxin + H+ <=> L-Homocysteine + Sulfite + Thioredoxin disulfide + Acetate (R02026). Catalysed by cystathionine gamma-synthase: EH165_01360, EH165_03625; O-acetylhomoserine (thiol)-lyase: EH165_03510.
Imidazole-4-acetaldehyde <=> Imidazole-4-acetate. Imidazole-4-acetaldehyde + NAD+ + H2O <=> Imidazole-4-acetate + NADH + H+ (R04065, EC 1.2.1.3). Catalysed by aldehyde dehydrogenase (NAD+): EH165_10955.
Mannitol <=> D-Mannitol 1-phosphate. D-Mannitol 1-phosphate + H2O <=> Mannitol + Orthophosphate (R02167, EC 3.1.3.22). Catalysed by mannitol-1-/sugar-/sorbitol-6-phosphatase: EH165_12195.
Nicotinamide-beta-riboside <=> Nicotinamide. Nicotinamide-beta-riboside + Orthophosphate <=> Nicotinamide + alpha-D-Ribose 1-phosphate (R02294, EC 2.4.2.1). Catalysed by purine-nucleoside phosphorylase: EH165_10910; purine-nucleoside phosphorylase: deoD.
Nicotinamide-beta-riboside <=> Nicotinamide D-ribonucleotide. Nicotinamide D-ribonucleotide + H2O <=> Nicotinamide-beta-riboside + Orthophosphate (R02323, EC 3.1.3.5). Catalysed by 5'-nucleotidase: EH165_13650.
Nicotinamide D-ribonucleotide <=> NAD+. NAD+ + H2O <=> AMP + Nicotinamide D-ribonucleotide (R00103, EC 3.6.1.22). Catalysed by NAD+ diphosphatase: EH165_09915.
Nicotinamide D-ribonucleotide <=> NAD+. ATP + Nicotinamide D-ribonucleotide <=> Diphosphate + NAD+ (R00137, EC 2.7.7.18). Catalysed by nicotinate-nucleotide adenylyltransferase: EH165_10180.
Nicotinamide D-ribonucleotide <=> Nicotinate D-ribonucleotide. Nicotinamide D-ribonucleotide + H2O <=> Nicotinate D-ribonucleotide + Ammonia (R02322, EC 3.5.1.42). Catalysed by nicotinamide-nucleotide amidase: EH165_07115.
Deoxycytidine <=> Deoxyuridine. Deoxycytidine + H2O <=> Deoxyuridine + Ammonia (R02485, EC 3.5.4.5). Catalysed by cytidine deaminase: EH165_11015.
Deoxyuridine <=> dUMP. ATP + Deoxyuridine <=> ADP + dUMP (R02099, EC 2.7.1.21). Catalysed by thymidine kinase: EH165_07015.
Deoxyuridine <=> dUMP. dUMP + H2O <=> Deoxyuridine + Orthophosphate (R02102, EC 3.1.3.5). Catalysed by 5'-nucleotidase: EH165_13650.
Deoxyuridine <=> Uracil. Deoxyuridine + Orthophosphate <=> Uracil + 2-Deoxy-D-ribose 1-phosphate (R02484, EC 2.4.2.4, 2.4.2.1). Catalysed by thymidine phosphorylase: EH165_11010; purine-nucleoside phosphorylase: EH165_10910; purine-nucleoside phosphorylase: deoD.
2-Deoxy-D-ribose 5-phosphate <=> D-Glyceraldehyde 3-phosphate. 2-Deoxy-D-ribose 5-phosphate <=> D-Glyceraldehyde 3-phosphate + Acetaldehyde (R01066, EC 4.1.2.4). Catalysed by deoxyribose-phosphate aldolase: deoC (EH165_10950).
2-Deoxy-D-ribose 5-phosphate <=> Deoxyribose. 2-Deoxy-D-ribose 5-phosphate + ADP <=> Deoxyribose + ATP (R02750, EC 2.7.1.15). Catalysed by ribokinase: EH165_03340.
3-Oxoacyl-[acyl-carrier protein] <=> (3R)-3-Hydroxyacyl-[acyl-carrier protein]. (3R)-3-Hydroxyacyl-[acyl-carrier protein] + NADP+ <=> 3-Oxoacyl-[acyl-carrier protein] + NADPH + H+ (R02767, EC 1.1.1.100). Catalysed by 3-oxoacyl-[acyl-carrier protein] reductase: EH165_13130.
UDP-N-acetylmuramoyl-L-alanyl-gamma-D-glutamyl-L-lysine <=> UDPMurNAc(oyl-L-Ala-D-gamma-Glu-L-Lys-D-Ala-D-Ala). ATP + UDP-N-acetylmuramoyl-L-alanyl-gamma-D-glutamyl-L-lysine + D-Alanyl-D-alanine <=> ADP + Orthophosphate + UDPMurNAc(oyl-L-Ala-D-gamma-Glu-L-Lys-D-Ala-D-Ala) (R04573, EC 6.3.2.10). Catalysed by UDP-N-acetylmuramoyl-tripeptide--D-alanyl-D-alanine ligase: murF.
UDPMurNAc(oyl-L-Ala-D-gamma-Glu-L-Lys-D-Ala-D-Ala) <=> MurAc(oyl-L-Ala-D-gamma-Glu-L-Lys-D-Ala-D-Ala)-diphospho-undecaprenol. UDPMurNAc(oyl-L-Ala-D-gamma-Glu-L-Lys-D-Ala-D-Ala) + di-trans,poly-cis-Undecaprenyl phosphate <=> UMP + MurAc(oyl-L-Ala-D-gamma-Glu-L-Lys-D-Ala-D-Ala)-diphospho-undecaprenol (R05629, EC 2.7.8.13). Catalysed by phospho-N-acetylmuramoyl-pentapeptide-transferase: EH165_05370.
MurAc(oyl-L-Ala-D-gamma-Glu-L-Lys-D-Ala-D-Ala)-diphospho-undecaprenol <=> Undecaprenyl-diphospho-N-acetylmuramoyl-(N-acetylglucosamine)-L-alanyl-gamma-D-glutamyl-L-lysyl-D-alanyl-D-alanine. MurAc(oyl-L-Ala-D-gamma-Glu-L-Lys-D-Ala-D-Ala)-diphospho-undecaprenol + UDP-N-acetyl-alpha-D-glucosamine <=> Undecaprenyl-diphospho-N-acetylmuramoyl-(N-acetylglucosamine)-L-alanyl-gamma-D-glutamyl-L-lysyl-D-alanyl-D-alanine + UDP (R05662, EC 2.4.1.227). Catalysed by UDP-N-acetylglucosamine--N-acetylmuramyl-(pentapeptide) pyrophosphoryl-undecaprenol N-acetylglucosamine transferase: murG.
XTP <=> Xanthosine 5'-phosphate. XTP + H2O <=> Xanthosine 5'-phosphate + Diphosphate (R02720, EC 3.6.1.66). Catalysed by XTP/dITP diphosphohydrolase: rdgB.
Pantetheine <=> Pantetheine 4'-phosphate. ATP + Pantetheine <=> ADP + Pantetheine 4'-phosphate (R02971, EC 2.7.1.33). Catalysed by type I pantothenate kinase: EH165_13760.
UDP-N-acetylmuramoyl-L-alanine <=> UDP-N-acetylmuramate. ATP + UDP-N-acetylmuramate + L-Alanine <=> ADP + Orthophosphate + UDP-N-acetylmuramoyl-L-alanine (R03193, EC 6.3.2.8). Catalysed by UDP-N-acetylmuramate--alanine ligase: EH165_05385.
O-Acetyl-L-homoserine <=> L-Cystathionine. O-Acetyl-L-homoserine + L-Cysteine <=> L-Cystathionine + Acetate (R03217, EC 2.5.1.48). Catalysed by cystathionine gamma-synthase: EH165_01360, EH165_03625.
4-Trimethylammoniobutanal <=> 4-Trimethylammoniobutanoate. 4-Trimethylammoniobutanal + NAD+ + H2O <=> 4-Trimethylammoniobutanoate + NADH + H+ (R03283, EC 1.2.1.3). Catalysed by aldehyde dehydrogenase (NAD+): EH165_10955.
2',3'-Cyclic AMP <=> 3'-AMP. 2',3'-Cyclic AMP + H2O <=> 3'-AMP (R03537, EC 3.1.4.16). Catalysed by 2',3'-cyclic-nucleotide 2'-phosphodiesterase / 3'-nucleotidase: EH165_11800.
3'-AMP <=> Adenosine. 3'-AMP + H2O <=> Adenosine + Orthophosphate (R01562, EC 3.1.3.6). Catalysed by 2',3'-cyclic-nucleotide 2'-phosphodiesterase / 3'-nucleotidase: EH165_11800.
2',3'-Cyclic UMP <=> 3'-UMP. 2',3'-Cyclic UMP + H2O <=> 3'-UMP (R03538, EC 3.1.4.16). Catalysed by 2',3'-cyclic-nucleotide 2'-phosphodiesterase / 3'-nucleotidase: EH165_11800.
3'-UMP <=> Uridine. 3'-UMP + H2O <=> Uridine + Orthophosphate (R01877, EC 3.1.3.6). Catalysed by 2',3'-cyclic-nucleotide 2'-phosphodiesterase / 3'-nucleotidase: EH165_11800.
Carbamate <=> Carbamoyl phosphate. ATP + Carbamate <=> ADP + Carbamoyl phosphate (R01395, EC 6.3.5.5). Catalysed by carbamoyl-phosphate synthase large subunit: EH165_04135; carbamoyl-phosphate synthase small subunit: EH165_04130.
D-Allose 6-phosphate <=> D-Allulose 6-phosphate (R09030, EC 5.3.1.6). Catalysed by ribose 5-phosphate isomerase B: EH165_09265.
L-Selenocysteine <=> L-Alanine + Hydrogen selenide. L-Selenocysteine + Reduced acceptor <=> Hydrogen selenide + L-Alanine + Acceptor (R03599, EC 4.4.1.16). Catalysed by cysteine desulfurase / selenocysteine lyase: EH165_07795.
2-Dehydro-3-deoxy-L-fuconate <=> L-Fuconate. L-Fuconate <=> 2-Dehydro-3-deoxy-L-fuconate + H2O (R03688, EC 4.2.1.68). Catalysed by L-fuconate dehydratase: EH165_01195.
Glutaminyl-tRNA <=> L-Glutamyl-tRNA(Gln). Glutaminyl-tRNA + L-Glutamate + Orthophosphate + ADP <=> L-Glutamyl-tRNA(Gln) + L-Glutamine + ATP + H2O (R03905, EC 6.3.5.7). Catalysed by aspartyl-tRNA(Asn)/glutamyl-tRNA(Gln) amidotransferase subunit A: gatA (EH165_10430); aspartyl-tRNA(Asn)/glutamyl-tRNA(Gln) amidotransferase subunit B: gatB (EH165_10425); aspartyl-tRNA(Asn)/glutamyl-tRNA(Gln) amidotransferase subunit C: gatC (EH165_10435).
2',3'-Cyclic CMP <=> 3'-CMP. 2',3'-Cyclic CMP + H2O <=> 3'-CMP (R03929, EC 3.1.4.16). Catalysed by 2',3'-cyclic-nucleotide 2'-phosphodiesterase / 3'-nucleotidase: EH165_11800.
3'-CMP <=> Cytidine. 3'-CMP + H2O <=> Cytidine + Orthophosphate (R02370, EC 3.1.3.6). Catalysed by 2',3'-cyclic-nucleotide 2'-phosphodiesterase / 3'-nucleotidase: EH165_11800.
alpha-D-Galactosyl-(1->4)-beta-D-galactosyl-(1->4)-beta-D-glucosyl-(1<->1)-ceramide <=> Lactosylceramide. alpha-D-Galactosyl-(1->4)-beta-D-galactosyl-(1->4)-beta-D-glucosyl-(1<->1)-ceramide + H2O <=> D-Galactose + Lactosylceramide (R03618, EC 3.2.1.22). Catalysed by alpha-galactosidase: EH165_00225.
2-Methylbut-2-enoyl-CoA <=> (S)-2-Methylbutanoyl-CoA. (S)-2-Methylbutanoyl-CoA + Acceptor <=> 2-Methylbut-2-enoyl-CoA + Reduced acceptor (R03172, EC 1.3.8.5). Catalysed by short-chain 2-methylacyl-CoA dehydrogenase: EH165_06720.
Phenylpropanoate <=> cis-3-(Carboxy-ethyl)-3,5-cyclo-hexadiene-1,2-diol. Phenylpropanoate + Oxygen + NADH + H+ <=> cis-3-(Carboxy-ethyl)-3,5-cyclo-hexadiene-1,2-diol + NAD+ (R06782, EC 1.14.12.19). Catalysed by 3-phenylpropionate/trans-cinnamate dioxygenase ferredoxin reductase component: EH165_12315; 3-phenylpropionate/trans-cinnamate dioxygenase ferredoxin component: EH165_03085.
5-Hydroxyindoleacetaldehyde <=> 5-Hydroxyindoleacetate. 5-Hydroxyindoleacetaldehyde + NAD+ + H2O <=> 5-Hydroxyindoleacetate + H+ + NADH (R04903, EC 1.2.1.3). Catalysed by aldehyde dehydrogenase (NAD+): EH165_10955.
5-Hydroxykynurenamine <=> 5-Hydroxykynurenine. 5-Hydroxykynurenamine + CO2 <=> 5-Hydroxykynurenine (R04909, EC 4.1.1.28). Catalysed by aromatic-L-amino-acid/L-tryptophan decarboxylase: EH165_06695.
L-Selenocysteine <=> L-Selenocystathionine. O-Phosphorylhomoserine + L-Selenocysteine <=> L-Selenocystathionine + Orthophosphate (R04944, EC 2.5.1.48). Catalysed by cystathionine gamma-synthase: EH165_01360, EH165_03625.
Selenohomocysteine <=> L-Selenomethionine. Selenohomocysteine + 5-Methyltetrahydropteroyltri-L-glutamate <=> L-Selenomethionine + Tetrahydropteroyltri-L-glutamate (R09365, EC 2.1.1.13). Catalysed by 5-methyltetrahydrofolate--homocysteine methyltransferase: metH.
L-Selenomethionine <=> Selenomethionyl-tRNA(Met). ATP + L-Selenomethionine + tRNA(Met) <=> AMP + Diphosphate + Selenomethionyl-tRNA(Met) (R04773, EC 6.1.1.10). Catalysed by methionyl-tRNA synthetase: EH165_03305.
L-Selenocysteine <=> L-Selenocystathionine. O-Succinyl-L-homoserine + L-Selenocysteine <=> L-Selenocystathionine + Succinate (R04946, EC 2.5.1.48). Catalysed by cystathionine gamma-synthase: EH165_01360, EH165_03625.
2',3'-Cyclic GMP <=> Guanosine 3'-phosphate. 2',3'-Cyclic GMP + H2O <=> Guanosine 3'-phosphate (R05135, EC 3.1.4.16). Catalysed by 2',3'-cyclic-nucleotide 2'-phosphodiesterase / 3'-nucleotidase: EH165_11800.
Guanosine 3'-phosphate <=> Guanosine. Guanosine 3'-phosphate + H2O <=> Guanosine + Orthophosphate (R02148, EC 3.1.3.6). Catalysed by 2',3'-cyclic-nucleotide 2'-phosphodiesterase / 3'-nucleotidase: EH165_11800.
trans-3-Chloroacrylic acid <=> trans-3-Chloroallyl aldehyde. trans-3-Chloroallyl aldehyde + H2O <=> trans-3-Chloroacrylic acid + 2 H+ (R05237, EC 1.2.1.3). Catalysed by aldehyde dehydrogenase (NAD+): EH165_10955.
trans-3-Chloroallyl aldehyde <=> trans-3-Chloro-2-propene-1-ol. trans-3-Chloro-2-propene-1-ol + NAD+ <=> trans-3-Chloroallyl aldehyde + NADH + H+ (R05233, EC 1.1.1.1). Catalysed by alcohol dehydrogenase, propanol-preferring: EH165_02510.
cis-3-Chloroacrylic acid <=> cis-3-Chloroallyl aldehyde. cis-3-Chloroallyl aldehyde + H2O <=> cis-3-Chloroacrylic acid + 2 H+ (R05238, EC 1.2.1.3). Catalysed by aldehyde dehydrogenase (NAD+): EH165_10955.
cis-3-Chloroallyl aldehyde <=> cis-3-Chloro-2-propene-1-ol. cis-3-Chloro-2-propene-1-ol + NAD+ <=> cis-3-Chloroallyl aldehyde + NADH + H+ (R05234, EC 1.1.1.1). Catalysed by alcohol dehydrogenase, propanol-preferring: EH165_02510.
Chloroacetic acid <=> Chloroacetaldehyde. Chloroacetaldehyde + NAD+ + H2O <=> Chloroacetic acid + NADH + H+ (R05286, EC 1.2.1.3). Catalysed by aldehyde dehydrogenase (NAD+): EH165_10955.
cis-2-Chloro-4-carboxymethylenebut-2-en-1,4-olide <=> 2-Chloromaleylacetate. cis-2-Chloro-4-carboxymethylenebut-2-en-1,4-olide + H2O <=> 2-Chloromaleylacetate (R05511, EC 3.1.1.45). Catalysed by carboxymethylenebutenolidase: EH165_01715.
Cobalt-precorrin 3 <=> Cobalt-precorrin 4. Cobalt-precorrin 3 + S-Adenosyl-L-methionine <=> Cobalt-precorrin 4 + S-Adenosyl-L-homocysteine (R05809, EC 2.1.1.131). Catalysed by precorrin-2 C20-methyltransferase / precorrin-3B C17-methyltransferase: EH165_13550.
L-Allothreonine <=> Glycine. L-Allothreonine <=> Glycine + Acetaldehyde (R06171, EC 4.1.2.48). Catalysed by threonine aldolase: EH165_03365.
(R)-Lipoate <=> Lipoyl-AMP. ATP + (R)-Lipoate <=> Diphosphate + Lipoyl-AMP (R07770, EC 6.3.1.20). Catalysed by lipoate---protein ligase: EH165_13105.
4-Fluoromuconolactone <=> 2-Maleylacetate. 4-Fluoromuconolactone + H2O <=> 2-Maleylacetate + Hydrofluoric acid (R08121, EC 3.1.1.45). Catalysed by carboxymethylenebutenolidase: EH165_01715.
Linamarin <=> Acetone cyanohydrin. Linamarin + H2O <=> Acetone cyanohydrin + beta-D-Glucose (R10040, EC 3.2.1.21). Catalysed by beta-glucosidase: EH165_11470, EH165_13645.
Biotin sulfoxide <=> Biotin. Biotin sulfoxide + NADPH + H+ <=> Biotin + NADP+ + H2O (R10127, EC 1.-.-.-). Catalysed by biotin/methionine sulfoxide reductase: EH165_03600.
(S)-2-Aminobutanoate <=> 2-Oxobutanoate. (S)-2-Aminobutanoate + 2-Oxoglutarate <=> 2-Oxobutanoate + L-Glutamate (R10991, EC 2.6.1.42). Catalysed by branched-chain amino acid aminotransferase: EH165_09100.
(R)-Lipoate <=> Enzyme N6-(lipoyl)lysine. ATP + (R)-Lipoate + [Lipoyl-carrier protein]-L-lysine <=> Protein N6-(lipoyl)lysine + AMP + Diphosphate (R11143, EC 6.3.1.20). Catalysed by lipoate---protein ligase: EH165_13105.
UDP-N-acetylmuramoyl-L-alanine <=> UDP-N-acetyl-alpha-D-muramoyl-L-alanyl-L-glutamate. ATP + UDP-N-acetylmuramoyl-L-alanine + L-Glutamate <=> ADP + Orthophosphate + UDP-N-acetyl-alpha-D-muramoyl-L-alanyl-L-glutamate (R12272, EC 6.3.2.53). Catalysed by UDP-N-acetylmuramoyl-L-alanine---L-glutamate ligase: murD (EH165_15010).
(R)-Lipoate <=> Lipoylprotein. ATP + (R)-Lipoate + Glycine cleavage system H <=> Lipoylprotein + AMP + Diphosphate (R12433, EC 6.3.1.20). Catalysed by lipoate---protein ligase: EH165_13105.
Dihydrolipoate <=> Dihydrolipoyl-AMP. ATP + Dihydrolipoate <=> Dihydrolipoyl-AMP + Diphosphate (R12434). Catalysed by lipoate---protein ligase: EH165_13105.
Bilirubin <=> Biliverdin. Bilirubin + Oxidised coenzyme F420-(gamma-Glu)n <=> Biliverdin + Reduced coenzyme F420-(gamma-Glu)n (R12481, EC 1.3.98.-). Catalysed by F420H(2)-dependent biliverdin reductase: EH165_10480.
Daidzin <=> Daidzein. Daidzin + H2O <=> Daidzein + beta-D-Glucose (R13051, EC 3.2.1.21). Catalysed by beta-glucosidase: EH165_11470, EH165_13645.
Acyl-[acyl-carrier protein] + Malonyl-[acyl-carrier protein] <=> 3-Oxoacyl-[acyl-carrier protein] + CO2 + Acyl-carrier protein (R02768, EC 2.3.1.179). Catalysed by 3-oxoacyl-[acyl-carrier-protein] synthase II: EH165_08605.

Other genes on the map:
EH165_02565: plasma-membrane proton-efflux P-type ATPase [K01535; EC 7.1.2.1]
atpB (EH165_08395): F-type H+-transporting ATPase subunit a [K02108]
atpE (EH165_08390): F-type H+-transporting ATPase subunit c [K02110]
EH165_08375: F0F1 ATP synthase subunit alpha [K02111; EC 7.1.2.2, 7.2.2.1]
atpD (EH165_08365): F0F1 ATP synthase subunit beta [K02112; EC 7.1.2.2, 7.2.2.1]
ctaD (EH165_09565): cytochrome c oxidase subunit I [K02274; EC 7.1.1.9]
EH165_06050: cytochrome c oxidase subunit II [K02275; EC 7.1.1.9]
EH165_06090: heme-copper oxidase subunit III [K02276; EC 7.1.1.9]
EH165_05355: penicillin-binding protein 2 [K03587; EC 3.4.16.4]
EH165_07605: NAD(P)/FAD-dependent oxidoreductase [K03885; EC 1.6.5.9]
EH165_12325: NAD(P)/FAD-dependent oxidoreductase [K03885; EC 1.6.5.9]
EH165_06085: cytochrome C [K03889; EC 7.1.1.8]
EH165_06080: menaquinol-cytochrome C reductase [K03890; EC 7.1.1.8]
EH165_06075: cytochrome bc complex cytochrome b subunit [K03891; EC 7.1.1.8]
EH165_11065: penicillin-binding protein [K07258; EC 3.4.16.4]
dacB (EH165_13005): D-alanyl-D-alanine carboxypeptidase/D-alanyl-D-alanine-endopeptidase [K07259; EC 3.4.16.4, 3.4.21.-]
EH165_08235: hypothetical protein [K07260; EC 3.4.17.14]
EH165_08505: DoxX family membrane protein [K16937; EC 1.8.5.2]
EH165_03925: AGE family epimerase/isomerase [K18479; EC 5.3.1.31]
EH165_06055: cytochrome c oxidase subunit 4 [K27109; EC 7.1.1.9]

Modules complete in this genome:
C10-C20 isoprenoid biosynthesis, bacteria (M00364)
C10-C20 isoprenoid biosynthesis, archaea (M00365)
Histidine biosynthesis, PRPP => histidine (M00026)
Ornithine biosynthesis, glutamate => ornithine (M00028)
Methionine degradation (M00035)
De novo purine biosynthesis, PRPP + glutamine => IMP (M00048)
Adenine ribonucleotide biosynthesis, IMP => ADP,ATP (M00049)
Guanine ribonucleotide biosynthesis, IMP => GDP,GTP (M00050)
Pyrimidine ribonucleotide biosynthesis, UMP => UDP/UTP,CDP/CTP (M00052)
Deoxyribonucleotide biosynthesis, ADP/GDP/CDP/UDP => dATP/dGTP/dCTP/dUTP (M00053)
beta-Oxidation, acyl-CoA synthesis (M00086)
NADH:quinone oxidoreductase, prokaryotes (M00144)
Succinate dehydrogenase, prokaryotes (M00149)
Citrate cycle, first carbon oxidation, oxaloacetate => 2-oxoglutarate (M00010)
Glycolysis, core module involving three-carbon compounds (M00002)
PRPP biosynthesis, ribose-5P => PRPP (M00005)
Pentose phosphate pathway, oxidative phase, glucose-6P => ribulose-5P (M00006)
Pentose phosphate pathway, non-oxidative phase, fructose-6P => ribose-5P (M00007)
Proline biosynthesis, glutamate => proline (M00015)
Lysine biosynthesis, succinyl-DAP pathway, aspartate => lysine (M00016)
Threonine biosynthesis, aspartate => homoserine => threonine (M00018)
Cobalamin biosynthesis, cobyrinate a,c-diamide => cobalamin (M00122)
C5 isoprenoid biosynthesis, non-mevalonate pathway (M00096)
Lycopene biosynthesis, geranylgeranyl-PP => lycopene (M00097)
Propanoyl-CoA metabolism, propanoyl-CoA => succinyl-CoA (M00741)
Cytochrome bc1 complex respiratory unit (M00151)
Cytochrome c oxidase, prokaryotes (M00155)
UDP-Glc biosynthesis, Glc => UDP-Glc (M00549)
Betaine biosynthesis, choline => betaine (M00555)
Glycine cleavage system (M00621)
Galactose degradation, Leloir pathway, galactose => alpha-D-glucose-1P (M00632)
UDP-Gal biosynthesis, Gal => UDP-Gal (M00554)
F-type ATPase, prokaryotes and chloroplasts (M00157)
Phosphate acetyltransferase-acetate kinase pathway, acetyl-CoA => acetate (M00579)
Leucine biosynthesis, 2-oxoisovalerate => 2-oxoisocaproate (M00432)
Fatty acid biosynthesis, initiation (M00082)
Pyruvate oxidation, pyruvate => acetyl-CoA (M00307)
Phosphatidylethanolamine (PE) biosynthesis, PA => PS => PE (M00093)
Arginine biosynthesis, ornithine => arginine (M00844)
dTDP-L-Rha biosynthesis, Glc-1P => dTDP-L-Rha (M00793)
Lipoic acid biosynthesis, plants and bacteria, octanoyl-ACP => dihydrolipoyl-E2/H (M00881)
Proline degradation, proline => glutamate (M00970)
Proline metabolism (M00972)
UDP-GlcNAc biosynthesis, prokaryotes, Fru-6P => UDP-GlcNAc (M00909)
UDP-MurNAc biosynthesis, Fru-6P => UDP-MurNAc (M00995)

Related pathways:
Glycolysis / Gluconeogenesis; Citrate cycle (TCA cycle); Pentose phosphate pathway; Pentose and glucuronate interconversions; Fructose and mannose metabolism; Galactose metabolism; Ascorbate and aldarate metabolism; Fatty acid biosynthesis; Fatty acid degradation; Ubiquinone and other terpenoid-quinone biosynthesis; Oxidative phosphorylation; Arginine biosynthesis; Purine metabolism; Pyrimidine metabolism; Alanine, aspartate and glutamate metabolism; Glycine, serine and threonine metabolism; Monobactam biosynthesis; Cysteine and methionine metabolism; Valine, leucine and isoleucine degradation; Valine, leucine and isoleucine biosynthesis; Lysine biosynthesis; Lysine degradation; Arginine and proline metabolism; Carbapenem biosynthesis; Histidine metabolism; Tyrosine metabolism; Phenylalanine metabolism; Chlorocyclohexane and chlorobenzene degradation; Benzoate degradation; Fluorobenzoate degradation; Tryptophan metabolism; Phenylalanine, tyrosine and tryptophan biosynthesis; Novobiocin biosynthesis; beta-Alanine metabolism; Taurine and hypotaurine metabolism; Selenocompound metabolism; Cyanoamino acid metabolism; D-Amino acid metabolism; Glutathione metabolism; Starch and sucrose metabolism; Other types of O-glycan biosynthesis; Mannose type O-glycan biosynthesis; Amino sugar and nucleotide sugar metabolism; Streptomycin biosynthesis; Polyketide sugar unit biosynthesis; Acarbose and validamycin biosynthesis; O-Antigen nucleotide sugar biosynthesis; O-Antigen repeat unit biosynthesis; Exopolysaccharide biosynthesis; Peptidoglycan biosynthesis; Teichoic acid biosynthesis; Glycerolipid metabolism; Inositol phosphate metabolism; Glycerophospholipid metabolism; alpha-Linolenic acid metabolism; Sphingolipid metabolism; Pyruvate metabolism; Toluene degradation; Chloroalkane and chloroalkene degradation; Naphthalene degradation; Aminobenzoate degradation; Glyoxylate and dicarboxylate metabolism; Propanoate metabolism; Styrene degradation; Butanoate metabolism; C5-Branched dibasic acid metabolism; One carbon pool by folate; Methane metabolism; Carbon fixation by Calvin cycle; Other carbon fixation pathways; Thiamine metabolism; Riboflavin metabolism; Vitamin B6 metabolism; Nicotinate and nicotinamide metabolism; Pantothenate and CoA biosynthesis; Biotin metabolism; Lipoic acid metabolism; Folate biosynthesis; Porphyrin metabolism; Terpenoid backbone biosynthesis; Carotenoid biosynthesis; Pinene, camphor and geraniol degradation; Nitrogen metabolism; Sulfur metabolism; Degradation of flavonoids; Biosynthesis of various plant secondary metabolites; Biosynthesis of unsaturated fatty acids
